One subsystem of Path2Models BMID000000141579, a genome-scale metabolic model of Pseudomonas entomophila (strain L48): 1 reaction and 1 gene.
The model assigns no subsystems; reactions are grouped by the KEGG pathway of their KEGG reaction, so a group may be only a fragment of its pathway. Arrows are two-way because the pipeline did not curate directions.

1. delta2-isopentenyl-diphosphate:tRNA isopentenyltransferase, EC 2.5.1.75, 2.5.1.8
   Dimethylallyl diphosphate + polynucleotide <-> diphosphate(3-) + tRNA containing 6-isopentenyladenosine  (intracellular)
   Genes: miaA

Subsystem: Zeatin biosynthesis